beta-Lactam resistance - Alkalihalobacillus sp. AL-G
KEGG pathway alkg01501
Organism: Alkalihalobacillus sp. AL-G (Prokaryotes > Bacteria > Bacilli > Alkalihalobacillus)
Projected from a reference pathway through KEGG orthologs, so not all of it need apply to this organism.
Only part of this genome's gene assignments is listed here.
Class: Human Diseases > Drug resistance: antimicrobial

[Interactions and regulation (reference wiring, genes placed by orthology)]
* beta-Lactam antibiotics inhibits MOJ78_12135 [mrcA] and MOJ78_15400 [pbp1b].
* beta-Lactam antibiotics indirectly activates MOJ78_08520 [oppC]/MOJ78_13400 [oppD]/MOJ78_18990 [oppD].
* MOJ78_08520 [oppC]/MOJ78_13400 [oppD]/MOJ78_18990 [oppD] indirectly activates MOJ78_17660 [nagZ].

[Genes]
* MOJ78_17660: glycoside hydrolase family 3 protein [K01207; EC 3.2.1.52]
* MOJ78_15400: penicillin-binding protein [K03693]
* MOJ78_12135: PBP1A family penicillin-binding protein [K05366; EC 2.4.99.28, 3.4.16.4]
* MOJ78_08520: ABC transporter permease [K15582]
* MOJ78_13400: ABC transporter ATP-binding protein [K15583]
* MOJ78_18990: ABC transporter ATP-binding protein [K15583]
